# Metabolic pathways - Sphingomonas bisphenolicum (part 5 of 8)
KEGG pathway sbin01100
Organism: Sphingomonas bisphenolicum (Prokaryotes > Bacteria > Alphaproteobacteria > Sphingomonas)
The steps and any description are KEGG's general ones. This genome's genes are matched to them by orthology.

[C4-dicarboxylic acid cycle, phosphoenolpyruvate carboxykinase type (module M00170, partly present)]
(4) Oxaloacetate <=> Phosphoenolpyruvate. Reaction R00341 (pckA), as in step 1 of module M00003.

[Isoleucine biosynthesis, pyruvate => 2-oxobutanoate (module M00535, partly present)]
(1) Pyruvate <=> (R)-2-Methylmalate. Reaction R07399. No gene is listed for this step.
(2) (R)-2-Methylmalate <=> 2-Methylmaleate. (R)-2-Methylmalate <=> 2-Methylmaleate + H2O (R03896, EC 4.2.1.35). Catalysed by 3-isopropylmalate/(R)-2-methylmalate dehydratase large subunit: leuC; 3-isopropylmalate/(R)-2-methylmalate dehydratase small subunit: leuD.
(3) 2-Methylmaleate <=> D-erythro-3-Methylmalate. 2-Methylmaleate + H2O <=> D-erythro-3-Methylmalate (R03898, EC 4.2.1.35). Catalysed by 3-isopropylmalate/(R)-2-methylmalate dehydratase large subunit: leuC; 3-isopropylmalate/(R)-2-methylmalate dehydratase small subunit: leuD.
(4) D-erythro-3-Methylmalate <=> 2-Oxobutanoate. 2-Oxobutanoate + CO2 + NADH + H+ <=> D-erythro-3-Methylmalate + NAD+ (R00994, EC 1.1.1.85). Catalysed by 3-isopropylmalate dehydrogenase: leuB.

[Arginine succinyltransferase pathway, arginine => glutamate (module M00879, partly present)]
(1) L-Arginine <=> N2-Succinyl-L-arginine. Succinyl-CoA + L-Arginine <=> CoA + N2-Succinyl-L-arginine (R00832, EC 2.3.1.109). Catalysed by arginine N-succinyltransferase: SBA_ch1_25350.
(2) N2-Succinyl-L-arginine <=> N2-Succinyl-L-ornithine. N2-Succinyl-L-arginine + 2 H2O <=> N2-Succinyl-L-ornithine + CO2 + 2 Ammonia (R04189, EC 3.5.3.23). Catalysed by succinylarginine dihydrolase: astB1 (SBA_ch1_25360).
(3) N2-Succinyl-L-ornithine <=> N-Succinyl-L-glutamate 5-semialdehyde. Reaction R04217. No gene is listed for this step.
(4) N-Succinyl-L-glutamate 5-semialdehyde <=> N-Succinyl-L-glutamate. N-Succinyl-L-glutamate 5-semialdehyde + NAD+ + H2O <=> N-Succinyl-L-glutamate + NADH + H+ (R05049, EC 1.2.1.71). Catalysed by succinylglutamic semialdehyde dehydrogenase: astD_1 (SBA_ch1_31880), astD_2 (SBA_ch1_31970).
(5) N-Succinyl-L-glutamate <=> L-Glutamate. Reaction R00411. No gene is listed for this step.

[Guanine ribonucleotide degradation, GMP => Urate (module M00959, partly present)]
(1) GMP <=> Guanosine. Reaction R01227. No gene is listed for this step.
(2) Guanosine <=> Guanine. Guanosine + Orthophosphate <=> Guanine + alpha-D-Ribose 1-phosphate (R02147, EC 2.4.2.1). Catalysed by purine-nucleoside/S-methyl-5'-thioadenosine phosphorylase / adenosine deaminase: SBA_ch1_08380.
(3) Guanine <=> Xanthine. Guanine + H2O <=> Xanthine + Ammonia (R01676, EC 3.5.4.3). Catalysed by guanine deaminase: guaD (SBA_pBAR3_1370).
(4) Xanthine <=> Urate. Reaction R02103 (yagR, SBA_pBAR3_0040, SBA_ch1_04600, SBA_pBAR3_0050, SBA_ch1_04590, SBA_pBAR3_0060), as in step 7 of module M00958.

[Thiamine salvage pathway, HMP/HET => TMP (module M00899, partly present)]
(1) 5-(2-Hydroxyethyl)-4-methylthiazole <=> 4-Methyl-5-(2-phosphooxyethyl)thiazole. Reaction R04448. No gene is listed for this step.
(2) New starting compound: 4-Amino-5-hydroxymethyl-2-methylpyrimidine <=> 4-Amino-2-methyl-5-(phosphooxymethyl)pyrimidine. ATP + 4-Amino-5-hydroxymethyl-2-methylpyrimidine <=> ADP + 4-Amino-2-methyl-5-(phosphooxymethyl)pyrimidine (R03471, EC 2.7.1.49). Catalysed by hydroxymethylpyrimidine/phosphomethylpyrimidine kinase: SBA_ch1_16500.
(3) 4-Amino-2-methyl-5-(phosphooxymethyl)pyrimidine <=> 4-Amino-5-hydroxymethyl-2-methylpyrimidine diphosphate. Reaction R04509 (SBA_ch1_16500), as in step 7 of module M00127.
(4) 4-Amino-5-hydroxymethyl-2-methylpyrimidine diphosphate + 4-Methyl-5-(2-phosphooxyethyl)thiazole <=> Thiamin monophosphate. 4-Amino-5-hydroxymethyl-2-methylpyrimidine diphosphate + 4-Methyl-5-(2-phosphooxyethyl)thiazole <=> Diphosphate + Thiamin monophosphate (R03223, EC 2.5.1.3). Catalysed by thiamine-phosphate pyrophosphorylase: SBA_ch1_05440, thiE.

[UDP-MurNAc biosynthesis, anhMurNAc => UDP-MurNAc (module M00996, partly present)]
(1) 1,6-Anhydro-N-acetyl-beta-muramate <=> N-Acetylmuramic acid 6-phosphate. ATP + 1,6-Anhydro-N-acetyl-beta-muramate + H2O <=> ADP + N-Acetylmuramic acid 6-phosphate (R12755, EC 2.7.1.170). Catalysed by anhydro-N-acetylmuramic acid kinase: anmK (SBA_ch1_30400).
(2) N-Acetylmuramic acid 6-phosphate <=> N-Acetylmuramate. Reaction R11785. No gene is listed for this step.
(3) N-Acetylmuramate <=> N-Acetylmuramic acid alpha-1-phosphate. N-Acetylmuramate + ATP <=> N-Acetylmuramic acid alpha-1-phosphate + ADP (R11024, EC 2.7.1.221). Catalysed by N-acetylmuramate 1-kinase: SBA_ch1_24450.
(4) N-Acetylmuramic acid alpha-1-phosphate <=> UDP-N-acetylmuramate. N-Acetylmuramic acid alpha-1-phosphate + UTP <=> UDP-N-acetylmuramate + Diphosphate (R11025, EC 2.7.7.99). Catalysed by N-acetyl-alpha-D-muramate 1-phosphate uridylyltransferase: SBA_ch1_24440.

[C10-C20 isoprenoid biosynthesis, bacteria (module M00364, partly present)]
(1) Dimethylallyl diphosphate + Isopentenyl diphosphate <=> Geranyl diphosphate. Dimethylallyl diphosphate + Isopentenyl diphosphate <=> Diphosphate + Geranyl diphosphate (R01658, EC 2.5.1.1). Catalysed by farnesyl diphosphate synthase: SBA_ch1_17380.
(2) Geranyl diphosphate + Isopentenyl diphosphate <=> trans,trans-Farnesyl diphosphate. Geranyl diphosphate + Isopentenyl diphosphate <=> Diphosphate + trans,trans-Farnesyl diphosphate (R02003, EC 2.5.1.10). Catalysed by farnesyl diphosphate synthase: SBA_ch1_17380.
(3) trans,trans-Farnesyl diphosphate + Isopentenyl diphosphate <=> Geranylgeranyl diphosphate. Reaction R02061. No gene is listed for this step.

[Methionine degradation (module M00035, partly present)]
(1) L-Methionine <=> S-Adenosyl-L-methionine. Orthophosphate + Diphosphate + S-Adenosyl-L-methionine <=> ATP + L-Methionine + H2O (R00177, EC 2.5.1.6). Catalysed by S-adenosylmethionine synthetase: metK (SBA_ch1_20140).
(2) S-Adenosyl-L-methionine <=> S-Adenosyl-L-homocysteine. Reaction R04858. No gene is listed for this step.
(3) S-Adenosyl-L-homocysteine <=> L-Homocysteine. S-Adenosyl-L-homocysteine + H2O <=> Adenosine + L-Homocysteine (R00192, EC 3.13.2.1). Catalysed by adenosylhomocysteinase: ahcY (SBA_ch1_24480).
(4) L-Serine + L-Homocysteine <=> L-Cystathionine. Reaction R01290. No gene is listed for this step.

[GABA biosynthesis, eukaryotes, putrescine => GABA (module M00135, partly present)]
(1) Putrescine <=> N-Acetylputrescine. Reaction R01156. No gene is listed for this step.
(2) N-Acetylputrescine <=> N4-Acetylaminobutanal. N-Acetylputrescine + H2O + Oxygen <=> N4-Acetylaminobutanal + Ammonia + Hydrogen peroxide (R04025, EC 1.4.3.4). Catalysed by monoamine oxidase: SBA_ch1_00390.
(3) N4-Acetylaminobutanal <=> 4-Acetamidobutanoate. N4-Acetylaminobutanal + NAD+ + H2O <=> 4-Acetamidobutanoate + NADH + H+ (R05050, EC 1.2.1.3). Catalysed by aldehyde dehydrogenase (NAD+): SBA_ch1_19020, SBA_ch1_21270, SBA_ch2_0070, SBA_ch2_1810, SBA_ch2_5360, SBA_ch2_6300, SBA_ch2_6330, SBA_ch2_7050, SBA_ch2_7790.
(4) 4-Acetamidobutanoate <=> 4-Aminobutanoate. Reaction R01987. No gene is listed for this step.

[Glycogen degradation, glycogen => glucose-6P (module M00855, partly present)]
(1) Starch <=> D-Glucose 1-phosphate. Starch + Orthophosphate <=> Amylose + D-Glucose 1-phosphate (R02111, EC 2.4.1.1). Catalysed by glycogen phosphorylase: glgP (SBA_ch1_29750); glycogen debranching enzyme: SBA_ch1_29710.
(2) D-Glucose 1-phosphate <=> D-Glucose 6-phosphate (R08639, EC 5.4.2.2). Catalysed by phosphoglucomutase: SBA_ch1_25500.

[Lutein biosynthesis, plants, lycopene => lutein (module M01040, partly present)]
(1) Lycopene <=> delta-Carotene. Reaction R06963. No gene is listed for this step.
(2) delta-Carotene <=> alpha-Carotene (R06962, EC 5.5.1.19). Catalysed by lycopene beta-cyclase: SBA_ch1_01690.
(3) alpha-Carotene <=> Zeinoxanthin. alpha-Carotene + 2 Reduced ferredoxin + H+ + Oxygen <=> Zeinoxanthin + 2 Oxidized ferredoxin + H2O (R07530, EC 1.14.15.24). Catalysed by beta-carotene 3-hydroxylase: SBA_ch1_11100.
(4) Zeinoxanthin <=> Lutein. Reaction R07531. No gene is listed for this step.

[Further reactions]
(25R)-3alpha,7alpha,12alpha-Trihydroxy-5beta-cholestan-26-oyl-CoA <=> (25S)-3alpha,7alpha,12alpha-Trihydroxy-5beta-cholestan-26-oyl-CoA (R08734, EC 5.1.99.4). Catalysed by alpha-methylacyl-CoA racemase: SBA_ch2_0950.
(25R)-3alpha,7alpha-Dihydroxy-5beta-cholestanoyl-CoA <=> (25S)-3alpha,7alpha-Dihydroxy-5beta-cholestanoyl-CoA (R08739, EC 5.1.99.4). Catalysed by alpha-methylacyl-CoA racemase: SBA_ch2_0950.
Delta7-Avenasterol <=> 5-Dehydroavenasterol. Delta7-Avenasterol + 2 Ferrocytochrome b5 + Oxygen + 2 H+ <=> 5-Dehydroavenasterol + 2 Ferricytochrome b5 + 2 H2O (R07486, EC 1.14.19.20). Catalysed by Delta7-sterol 5-desaturase: SBA_ch1_00490.
Episterol <=> 5-Dehydroepisterol. Episterol + 2 Ferrocytochrome b5 + Oxygen + 2 H+ <=> 5-Dehydroepisterol + 2 Ferricytochrome b5 + 2 H2O (R07491, EC 1.14.19.20). Catalysed by Delta7-sterol 5-desaturase: SBA_ch1_00490.
3-Oxopropanoate <=> 3-Hydroxypropanoate. 3-Hydroxypropanoate + NADP+ <=> 3-Oxopropanoate + NADPH + H+ (R09289, EC 1.1.1.-). Catalysed by 3-hydroxypropanoate dehydrogenase: SBA_ch2_0520.
3-Hydroxypropionyl-CoA <=> Propenoyl-CoA. 3-Hydroxypropionyl-CoA <=> Propenoyl-CoA + H2O (R03045, EC 4.2.1.17). Catalysed by enoyl-CoA hydratase: SBA_ch1_33070; 3-hydroxyacyl-CoA dehydrogenase / enoyl-CoA hydratase / 3-hydroxybutyryl-CoA epimerase: SBA_ch1_33150, SBA_ch2_0850.
Lathosterol <=> 7-Dehydrocholesterol. Lathosterol + 2 Ferrocytochrome b5 + Oxygen + 2 H+ <=> 7-Dehydrocholesterol + 2 Ferricytochrome b5 + 2 H2O (R07215, EC 1.14.19.20). Catalysed by Delta7-sterol 5-desaturase: SBA_ch1_00490.
2-Hydroxy-cis-hex-2,4-dienoate <=> 4-Hydroxy-2-oxohexanoic acid. 2-Hydroxy-cis-hex-2,4-dienoate + H2O <=> 4-Hydroxy-2-oxohexanoic acid (R05864, EC 4.2.1.132). Catalysed by 2-oxopent-4-enoate/cis-2-oxohex-4-enoate hydratase: SBA_ch2_4290.
3-Oxo-OPC8-CoA <=> OPC6-CoA. OPC6-CoA + Acetyl-CoA <=> CoA + 3-Oxo-OPC8-CoA (R07891, EC 2.3.1.16). Catalysed by acetyl-CoA acyltransferase: SBA_ch1_21480, SBA_ch1_22170, atoB, SBA_ch2_4490.
3-Oxo-OPC6-CoA <=> OPC4-CoA. OPC4-CoA + Acetyl-CoA <=> CoA + 3-Oxo-OPC6-CoA (R07895, EC 2.3.1.16). Catalysed by acetyl-CoA acyltransferase: SBA_ch1_21480, SBA_ch1_22170, atoB, SBA_ch2_4490.
3-Oxo-OPC4-CoA <=> (+)-7-Isojasmonic acid CoA. (+)-7-Isojasmonic acid CoA + Acetyl-CoA <=> CoA + 3-Oxo-OPC4-CoA (R07899, EC 2.3.1.16). Catalysed by acetyl-CoA acyltransferase: SBA_ch1_21480, SBA_ch1_22170, atoB, SBA_ch2_4490.
2-Oxoglutarate <=> L-Glutamate. L-Glutamate + NADP+ + H2O <=> 2-Oxoglutarate + Ammonia + NADPH + H+ (R00248, EC 1.4.1.13, 1.4.1.4). Catalysed by glutamate dehydrogenase (NADP+): SBA_pBAR3_2530; glutamate synthase (NADPH) large chain: SBA_ch1_09200; glutamate synthase (NADPH) small chain: gltD (SBA_ch1_09220).
S-Adenosylmethioninamine <=> 5'-Methylthioadenosine. S-Adenosylmethioninamine + Putrescine <=> 5'-Methylthioadenosine + Spermidine (R01920, EC 2.5.1.16). Catalysed by spermidine synthase: SBA_pBAR3_0550.
5'-Methylthioadenosine <=> 5-Methylthio-D-ribose. 5'-Methylthioadenosine + H2O <=> Adenine + 5-Methylthio-D-ribose (R01401, EC 3.2.2.9). Catalysed by adenosylhomocysteine nucleosidase: SBA_ch1_12550.
5'-Methylthioadenosine <=> S-Methyl-5-thio-D-ribose 1-phosphate. 5'-Methylthioadenosine + Orthophosphate <=> Adenine + S-Methyl-5-thio-D-ribose 1-phosphate (R01402, EC 2.4.2.28). Catalysed by purine-nucleoside/S-methyl-5'-thioadenosine phosphorylase / adenosine deaminase: SBA_ch1_08380.
Cobyrinate <=> Cob(II)yrinate a,c diamide. Cobyrinate + 2 L-Glutamine + 2 ATP + 2 H2O <=> Cob(II)yrinate a,c diamide + 2 L-Glutamate + 2 ADP + 2 Orthophosphate (R05815, EC 6.3.5.11). Catalysed by cobyrinic acid a,c-diamide synthase: cobB (SBA_ch2_6470).
Phosphoenolpyruvate <=> Pyruvate. ATP + Pyruvate <=> ADP + Phosphoenolpyruvate (R00200, EC 2.7.1.40). Catalysed by pyruvate kinase: SBA_ch1_13560.
(5S,6S)-6-Amino-5-hydroxycyclohexa-1,3-diene-1-carboxylate <=> (1R,6S)-6-Amino-5-oxocyclohex-2-ene-1-carboxylate (R09707, EC 5.3.3.17). Catalysed by trans-2,3-dihydro-3-hydroxyanthranilate isomerase: SBA_pBAR3_1320.
5-Oxopentanoate <=> Glutarate. 5-Oxopentanoate + NAD+ + H2O <=> Glutarate + NADH + H+ (R02401, EC 1.2.1.20). Catalysed by succinate-semialdehyde dehydrogenase / glutarate-semialdehyde dehydrogenase: SBA_ch1_18970, gabD1 (SBA_ch1_26770), gabD (SBA_ch2_5560), SBA_ch2_6060, attK2 (SBA_ch2_7070).
Glutarate <=> Glutaryl-CoA. Glutarate + Succinyl-CoA <=> Glutaryl-CoA + Succinate (R13035, EC 2.8.3.-). Catalysed by glutaryl-CoA transferase: SBA_ch1_18920.
Delta1-Piperideine-2-carboxylate <=> L-Pipecolate. L-Pipecolate + NADP+ <=> Delta1-Piperideine-2-carboxylate + NADPH + H+ (R02203, EC 1.5.1.21). Catalysed by delta1-piperideine-2-carboxylate reductase: SBA_ch1_16540.
Hydrogenobyrinate <=> Hydrogenobyrinate a,c diamide. Hydrogenobyrinate + 2 L-Glutamine + 2 ATP + 2 H2O <=> Hydrogenobyrinate a,c diamide + 2 Orthophosphate + 2 L-Glutamate + 2 ADP (R05224, EC 6.3.5.9). Catalysed by cobyrinic acid a,c-diamide synthase: cobB.
Hydrogenobyrinate a,c diamide <=> Cob(II)yrinate a,c diamide. Hydrogenobyrinate a,c diamide + Cobalt ion + ATP + H2O <=> Cob(II)yrinate a,c diamide + Orthophosphate + ADP + H+ (R05227, EC 6.6.1.2). Catalysed by cobaltochelatase CobN: cobN (SBA_ch2_1930); cobaltochelatase CobS: SBA_ch1_08570; cobaltochelatase CobT: SBA_ch1_08540.
Hydroxypyruvate <=> D-Glycerate. D-Glycerate + NAD+ <=> Hydroxypyruvate + NADH + H+ (R01388, EC 1.1.1.26, 1.1.1.81). Catalysed by glyoxylate reductase: SBA_ch1_18040; glyoxylate/hydroxypyruvate reductase: SBA_ch2_6900.
KDO2-lipid IVA <=> Lauroyl-KDO2-lipid IV(A). Dodecanoyl-[acyl-carrier protein] + KDO2-lipid IVA <=> Lauroyl-KDO2-lipid IV(A) + Acyl-carrier protein (R05146, EC 2.3.1.241). Catalysed by Kdo2-lipid IVA lauroyltransferase/acyltransferase: htrB (SBA_ch1_29060).
2-Phosphoglycolate <=> Glycolate. 2-Phosphoglycolate + H2O <=> Glycolate + Orthophosphate (R01334, EC 3.1.3.18). Catalysed by phosphoglycolate phosphatase: SBA_ch1_10860, SBA_ch1_33860.
Hydroxypyruvate <=> D-Glycerate. D-Glycerate + NADP+ <=> Hydroxypyruvate + NADPH + H+ (R01392, EC 1.1.1.79, 1.1.1.81). Catalysed by glyoxylate/hydroxypyruvate reductase: SBA_ch2_6900.
D-Glycerate <=> 3-Phospho-D-glycerate. ATP + D-Glycerate <=> ADP + 3-Phospho-D-glycerate (R01514, EC 2.7.1.31). Catalysed by D-glycerate 3-kinase: SBA_ch1_01970, SBA_ch2_3130.
Demethylmenaquinol <=> Menaquinol. Demethylmenaquinol + S-Adenosyl-L-methionine <=> Menaquinol + S-Adenosyl-L-homocysteine (R09736, EC 2.1.1.163). Catalysed by demethylmenaquinone methyltransferase / 2-methoxy-6-polyprenyl-1,4-benzoquinol methylase: ubiE.
4-Methylbenzyl alcohol <=> p-Tolualdehyde. 4-Methylbenzyl alcohol + NAD+ <=> p-Tolualdehyde + NADH + H+ (R05282, EC 1.1.1.90). Catalysed by aryl-alcohol dehydrogenase: SBA_ch1_02270, SBA_ch2_1780.
2-Methylbenzyl alcohol <=> 2-Methylbenzaldehyde. 2-Methylbenzyl alcohol + NAD+ <=> 2-Methylbenzaldehyde + NADH + H+ (R05348, EC 1.1.1.90). Catalysed by aryl-alcohol dehydrogenase: SBA_ch1_02270, SBA_ch2_1780.
3-Methylbenzyl alcohol <=> 3-Methylbenzaldehyde. 3-Methylbenzyl alcohol + NAD+ <=> 3-Methylbenzaldehyde + NADH + H+ (R05347, EC 1.1.1.90). Catalysed by aryl-alcohol dehydrogenase: SBA_ch1_02270, SBA_ch2_1780.
2-(1,2-Epoxy-1,2-dihydrophenyl)acetyl-CoA <=> 2-Oxepin-2(3H)-ylideneacetyl-CoA (R09837, EC 5.3.3.18). Catalysed by 2-(1,2-epoxy-1,2-dihydrophenyl)acetyl-CoA isomerase: SBA_ch1_21560, SBA_ch1_22180.
3-Oxo-5,6-dehydrosuberyl-CoA <=> 5-Carboxy-2-pentenoyl-CoA. 3-Oxo-5,6-dehydrosuberyl-CoA + CoA <=> 5-Carboxy-2-pentenoyl-CoA + Acetyl-CoA (R09839, EC 2.3.1.223). Catalysed by 2-(1,2-epoxy-1,2-dihydrophenyl)acetyl-CoA isomerase: SBA_ch1_21560, SBA_ch1_22180.
5-Carboxy-2-pentenoyl-CoA <=> (3S)-3-Hydroxyadipyl-CoA. 5-Carboxy-2-pentenoyl-CoA + H2O <=> (3S)-3-Hydroxyadipyl-CoA (R06942, EC 4.2.1.17). Catalysed by enoyl-CoA hydratase: SBA_ch1_33070; 3-hydroxyacyl-CoA dehydrogenase / enoyl-CoA hydratase / 3-hydroxybutyryl-CoA epimerase: SBA_ch1_33150, SBA_ch2_0850.
(3S)-3-Hydroxyadipyl-CoA <=> 3-Oxoadipyl-CoA. (3S)-3-Hydroxyadipyl-CoA + NAD+ <=> 3-Oxoadipyl-CoA + NADH + H+ (R06941, EC 1.1.1.157, 1.1.1.35). Catalysed by 3-hydroxybutyryl-CoA dehydrogenase: SBA_ch1_06750, paaH (SBA_ch1_21900); 3-hydroxyacyl-CoA dehydrogenase / enoyl-CoA hydratase / 3-hydroxybutyryl-CoA epimerase: SBA_ch1_33150, SBA_ch2_0850.
3-Oxoadipyl-CoA <=> Succinyl-CoA. Succinyl-CoA + Acetyl-CoA <=> CoA + 3-Oxoadipyl-CoA (R00829, EC 2.3.1.16). Catalysed by acetyl-CoA acyltransferase: SBA_ch1_21480, SBA_ch1_22170, atoB, SBA_ch2_4490.
Coproporphyrin III <=> Fe-coproporphyrin III. Fe-coproporphyrin III + 2 H+ <=> Coproporphyrin III + Fe2+ (R11329, EC 4.99.1.9). Catalysed by protoporphyrin/coproporphyrin ferrochelatase: hemH.
L-Galactose <=> L-Galactono-1,4-lactone. L-Galactose + NAD+ <=> L-Galactono-1,4-lactone + NADH + H+ (R07675, EC 1.1.1.122). Catalysed by D-threo-aldose 1-dehydrogenase: SBA_ch2_2730, SBA_ch2_3040.
5,10-Methylenetetrahydromethanopterin <=> 5-Methyl-5,6,7,8-tetrahydromethanopterin. 5,10-Methylenetetrahydromethanopterin + Reduced coenzyme F420 <=> 5-Methyl-5,6,7,8-tetrahydromethanopterin + Coenzyme F420 (R04464, EC 1.5.98.2). Catalysed by 5,10-methylenetetrahydromethanopterin reductase: SBA_ch2_0970.
Glycine <=> 5-Aminolevulinate. Succinyl-CoA + Glycine <=> 5-Aminolevulinate + CoA + CO2 (R00830, EC 2.3.1.37). Catalysed by 5-aminolevulinate synthase: hemA (SBA_ch1_24940).
Anthraniloyl-CoA <=> 2-Methylquinolin-4-ol. Anthraniloyl-CoA + 2 Malonyl-CoA <=> 2-Methylquinolin-4-ol + 3 CO2 + 3 CoA (R12049, EC 2.3.1.-). Catalysed by acyl carrier protein: acpP (SBA_ch1_32730), SBA_ch1_34830, SBA_pBAR3_1780.
Indoleglycerol phosphate <=> Indole. Indoleglycerol phosphate <=> Indole + D-Glyceraldehyde 3-phosphate (R02340, EC 4.2.1.20). Catalysed by tryptophan synthase alpha chain: trpA; tryptophan synthase beta chain: trpB.
Acetate <=> Acetyl-CoA. ATP + Acetate + CoA <=> AMP + Diphosphate + Acetyl-CoA (R00235, EC 6.2.1.1). Catalysed by acetyl-CoA synthetase: acsA (SBA_ch1_09040), acsA (SBA_ch2_7320).
L-Gulonate <=> L-Gulono-1,4-lactone. L-Gulono-1,4-lactone + H2O <=> L-Gulonate (R02933, EC 3.1.1.17). Catalysed by gluconolactonase: SBA_ch2_0090, SBA_ch2_7910.
5,10-Methylenetetrahydrofolate <=> 5-Methyltetrahydrofolate. 5-Methyltetrahydrofolate + NAD+ <=> 5,10-Methylenetetrahydrofolate + NADH + H+ (R07168, EC 1.5.1.54). Catalysed by methylenetetrahydrofolate reductase (NADH): SBA_ch1_13200, metF (SBA_ch2_3270).
2-trans,6-trans-Farnesal <=> Farnesoic acid. 2-trans,6-trans-Farnesal + NAD+ + H2O <=> Farnesoic acid + NADH + H+ (R08146, EC 1.2.1.3). Catalysed by aldehyde dehydrogenase (NAD+): SBA_ch1_19020, SBA_ch1_21270, SBA_ch2_0070, SBA_ch2_1810, SBA_ch2_5360, SBA_ch2_6300, SBA_ch2_6330, SBA_ch2_7050, SBA_ch2_7790.
Benzylsuccinate <=> Benzylsuccinyl-CoA. Benzylsuccinate + Succinyl-CoA <=> Benzylsuccinyl-CoA + Succinate (R05588, EC 2.8.3.15). Catalysed by benzylsuccinate CoA-transferase BbsF subunit: SBA_ch2_5300.
L-Threonine <=> 2-Oxobutanoate. L-Threonine <=> 2-Oxobutanoate + Ammonia (R00996, EC 4.3.1.19). Catalysed by threonine dehydratase: SBA_ch1_26730, SBA_ch1_32370, SBA_ch1_34270.
S-Adenosyl-L-homocysteine <=> S-Ribosyl-L-homocysteine. S-Adenosyl-L-homocysteine + H2O <=> S-Ribosyl-L-homocysteine + Adenine (R00194, EC 3.2.2.9). Catalysed by adenosylhomocysteine nucleosidase: SBA_ch1_12550.
L-Tryptophan <=> 7-Chloro-L-tryptophan. L-Tryptophan + FADH2 + Cl- + Oxygen + H+ <=> 7-Chloro-L-tryptophan + FAD + 2 H2O (R09570, EC 1.14.19.9). Catalysed by tryptophan 7-halogenase: SBA_ch2_8040.
Ammonia <=> L-Glutamine. ATP + L-Glutamate + Ammonia <=> ADP + Orthophosphate + L-Glutamine (R00253, EC 6.3.1.2). Catalysed by glutamine synthetase: glnA3 (SBA_ch1_25750).
(2R)-3-Sulfolactate <=> 3-Sulfopyruvate. (2R)-3-Sulfolactate + NAD+ <=> 3-Sulfopyruvate + NADH + H+ (R07136, EC 1.1.1.37). Catalysed by malate dehydrogenase: mdh.
3-Oxopropanoate <=> Acetyl-CoA. 3-Oxopropanoate + CoA + NAD+ <=> Acetyl-CoA + CO2 + NADH + H+ (R00705, EC 1.2.1.18, 1.2.1.27). Catalysed by malonate-semialdehyde dehydrogenase (acetylating) / methylmalonate-semialdehyde dehydrogenase: SBA_ch2_1440.
3-Oxopropanoate <=> Acetyl-CoA. 3-Oxopropanoate + CoA + NADP+ <=> Acetyl-CoA + CO2 + NADPH + H+ (R00706, EC 1.2.1.18). Catalysed by malonate-semialdehyde dehydrogenase (acetylating) / methylmalonate-semialdehyde dehydrogenase: SBA_ch2_1440.
Palmitoyl-CoA <=> 3-Dehydrosphinganine. Palmitoyl-CoA + L-Serine <=> 3-Dehydrosphinganine + CoA + CO2 (R01281, EC 2.3.1.50). Catalysed by serine palmitoyltransferase: SBA_ch1_34840.
2-Hydroxy-5-carboxymethylmuconate semialdehyde <=> 5-Carboxymethyl-2-hydroxymuconate. 2-Hydroxy-5-carboxymethylmuconate semialdehyde + NAD+ + H2O <=> 5-Carboxymethyl-2-hydroxymuconate + NADH + H+ (R04418, EC 1.1.1.312). Catalysed by 2-hydroxy-4-carboxymuconate semialdehyde hemiacetal dehydrogenase: SBA_ch2_7430.
Acetoacetate <=> (R)-3-Hydroxybutanoate. (R)-3-Hydroxybutanoate + NAD+ <=> Acetoacetate + NADH + H+ (R01361, EC 1.1.1.30). Catalysed by 3-hydroxybutyrate dehydrogenase: bdhA (SBA_ch1_16280).
L-Serine <=> Pyruvate. L-Serine <=> Pyruvate + Ammonia (R00220, EC 4.3.1.17, 4.3.1.19). Catalysed by L-serine dehydratase: sdaA (SBA_ch1_20940); threonine dehydratase: SBA_ch1_26730, SBA_ch1_32370, SBA_ch1_34270.
3-Aminopropanal <=> beta-Alanine. 3-Aminopropanal + NAD+ + H2O <=> beta-Alanine + NADH + H+ (R00904, EC 1.2.1.3). Catalysed by aldehyde dehydrogenase (NAD+): SBA_ch1_19020, SBA_ch1_21270, SBA_ch2_0070, SBA_ch2_1810, SBA_ch2_5360, SBA_ch2_6300, SBA_ch2_6330, SBA_ch2_7050, SBA_ch2_7790.
8-Amino-7-(carboxyamino)nonanoate <=> Dethiobiotin. 8-Amino-7-(carboxyamino)nonanoate + ATP <=> Dethiobiotin + ADP + Orthophosphate (R12934, EC 6.3.3.3). Catalysed by dethiobiotin synthetase: bioD.
D-Glucose 1-phosphate <=> CDP-glucose. CTP + D-Glucose 1-phosphate <=> Diphosphate + CDP-glucose (R00956, EC 2.7.7.33). Catalysed by glucose-1-phosphate cytidylyltransferase: rfbF (SBA_ch2_2930).
L-Histidine <=> Hercynine. L-Histidine + 3 S-Adenosyl-L-methionine + H+ <=> Hercynine + 3 S-Adenosyl-L-homocysteine (R01169, EC 2.1.1.44). Catalysed by L-histidine Nalpha-methyltransferase: SBA_ch1_01040.
1D-myo-Inositol 3-phosphate <=> myo-Inositol. 1D-myo-Inositol 3-phosphate + H2O <=> myo-Inositol + Orthophosphate (R01187, EC 3.1.3.25). Catalysed by myo-inositol-1(or 4)-monophosphatase: SBA_ch1_08180, SBA_ch1_22730.
D-Galactose <=> alpha-D-Galactose (R10619, EC 5.1.3.3). Catalysed by aldose 1-epimerase: SBA_ch1_01330, SBA_ch1_20990.
1-Acyl-sn-glycerol 3-phosphate <=> Phosphatidate. Phosphatidate + CoA <=> 1-Acyl-sn-glycerol 3-phosphate + Acyl-CoA (R02241, EC 2.3.1.51). Catalysed by 1-acyl-sn-glycerol-3-phosphate acyltransferase: plsC (SBA_ch1_08670).
2,5-Dioxopentanoate <=> 2-Oxoglutarate. 2,5-Dioxopentanoate + NADP+ + H2O <=> 2-Oxoglutarate + NADPH + H+ (R00264, EC 1.2.1.26, 1.2.1.3). Catalysed by aldehyde dehydrogenase (NAD+): SBA_ch1_19020, SBA_ch1_21270, SBA_ch2_0070, SBA_ch2_1810, SBA_ch2_5360, SBA_ch2_6300, SBA_ch2_6330, SBA_ch2_7050, SBA_ch2_7790; 2,5-dioxopentanoate dehydrogenase: SBA_ch1_35820.
(S)-1-Pyrroline-5-carboxylate <=> L-Proline. L-Proline + NAD+ <=> (S)-1-Pyrroline-5-carboxylate + NADH + H+ (R01248, EC 1.5.1.2). Catalysed by pyrroline-5-carboxylate reductase: proC.
3-(Methylthio)propanoyl-CoA <=> 3-(Methylthio)acryloyl-CoA. 3-(Methylthio)propanoyl-CoA + Acceptor <=> 3-(Methylthio)acryloyl-CoA + Reduced acceptor (R11130, EC 1.3.99.41). Catalysed by 3-(methylsulfanyl)propanoyl-CoA dehydrogenase: SBA_ch1_13750, SBA_ch2_4750, SBA_pBAR2_160.
Canthaxanthin <=> Phoenicoxanthin. Canthaxanthin + 2 Reduced ferredoxin + H+ + Oxygen <=> Phoenicoxanthin + 2 Oxidized ferredoxin + H2O (R07568, EC 1.14.15.24). Catalysed by beta-carotene 3-hydroxylase: SBA_ch1_11100.
Phoenicoxanthin <=> Astaxanthin. Phoenicoxanthin + 2 Reduced ferredoxin + H+ + Oxygen <=> Astaxanthin + 2 Oxidized ferredoxin + H2O (R07572, EC 1.14.15.24). Catalysed by beta-carotene 3-hydroxylase: SBA_ch1_11100.
Prephenate <=> 3-(4-Hydroxyphenyl)pyruvate. Prephenate + NAD+ <=> 3-(4-Hydroxyphenyl)pyruvate + CO2 + NADH + H+ (R01728, EC 1.3.1.12). Catalysed by cyclohexadieny/prephenate dehydrogenase: SBA_ch1_08680.
Succinate semialdehyde <=> Succinate. Succinate semialdehyde + NAD+ + H2O <=> Succinate + NADH + H+ (R00713, EC 1.2.1.16). Catalysed by succinate-semialdehyde dehydrogenase / glutarate-semialdehyde dehydrogenase: SBA_ch1_18970, gabD1, gabD, SBA_ch2_6060, attK2.
Succinate semialdehyde <=> Succinate. Succinate semialdehyde + NADP+ + H2O <=> Succinate + NADPH + H+ (R00714, EC 1.2.1.16, 1.2.1.79). Catalysed by succinate-semialdehyde dehydrogenase / glutarate-semialdehyde dehydrogenase: SBA_ch1_18970, gabD1, gabD, SBA_ch2_6060, attK2.
L-Arogenate <=> L-Tyrosine. L-Arogenate + NAD+ <=> L-Tyrosine + CO2 + NADH + H+ (R00732, EC 1.3.1.43). Catalysed by cyclohexadieny/prephenate dehydrogenase: SBA_ch1_08680.
(Gal)2 (GalNAc)1 (GlcA)1 (Xyl)1 (Ser)1 <=> (Gal)2 (GalNAc)1 (GlcA)2 (Xyl)1 (Ser)1. UDP-D-glucuronate + G00158 <=> UDP + G00159 (R05931, EC 2.4.1.226). Catalysed by chondroitin synthase: SBA_ch1_36090.
(Gal)2 (GalNAc)1 (GlcA)2 (Xyl)1 (Ser)1 <=> (Gal)2 (GalNAc)2 (GlcA)2 (Xyl)1 (Ser)1. UDP-N-acetyl-D-galactosamine + G00159 <=> UDP + G00160 (R05932, EC 2.4.1.175). Catalysed by chondroitin synthase: SBA_ch1_36090.
4-Isopropylbenzaldehyde <=> p-Cumate. 4-Isopropylbenzaldehyde + NAD+ + H2O <=> p-Cumate + NADH + H+ (R05235, EC 1.2.1.29). Catalysed by p-cumic aldehyde dehydrogenase: dhaS (SBA_ch1_21370).
Benzyl alcohol <=> Benzaldehyde. Benzyl alcohol + NAD+ <=> Benzaldehyde + NADH + H+ (R01763, EC 1.1.1.90). Catalysed by aryl-alcohol dehydrogenase: SBA_ch1_02270, SBA_ch2_1780.
Phthalate <=> cis-4,5-Dihydroxycyclohexa-1(6),2-diene-1,2-dicarboxylate. Phthalate + Oxygen + NADH + H+ <=> cis-4,5-Dihydroxycyclohexa-1(6),2-diene-1,2-dicarboxylate + NAD+ (R03630, EC 1.14.12.7). Catalysed by phthalate 4,5-dioxygenase: SBA_ch1_21310.
L-Arogenate <=> L-Phenylalanine. L-Arogenate <=> L-Phenylalanine + H2O + CO2 (R00691, EC 4.2.1.51). Catalysed by prephenate dehydratase: SBA_ch1_00500.
UDP-glucuronate <=> UDP-D-xylose. UDP-glucuronate <=> UDP-D-xylose + CO2 (R01384, EC 4.1.1.35). Catalysed by UDP-glucuronate decarboxylase: SBA_ch2_2850.
L-Ornithine <=> Putrescine. L-Ornithine <=> Putrescine + CO2 (R00670, EC 4.1.1.17). Catalysed by ornithine decarboxylase: SBA_ch1_25020.
D-Arginine <=> 5-Guanidino-2-oxopentanoate. D-Arginine + Acceptor + H2O <=> 5-Guanidino-2-oxopentanoate + Ammonia + Reduced acceptor (R11018, EC 1.4.99.6). Catalysed by D-arginine dehydrogenase: SBA_ch1_16980.
Hexadecanoic acid <=> Palmitoyl-CoA. ATP + Hexadecanoic acid + CoA <=> AMP + Palmitoyl-CoA + Diphosphate (R01280, EC 6.2.1.3). Catalysed by long-chain-fatty-acid---CoA ligase: SBA_ch1_07610, SBA_ch1_20670, lcfB (SBA_ch1_21500).
Ubiquinone + NADH + H+ => Ubiquinol + NAD+. Ubiquinone + NADH + H+ + 4 H+ <=> Ubiquinol + NAD+ + 4 H+ (R11945, EC 7.1.1.2). Catalysed by NADH-quinone oxidoreductase subunit A: nuoA (SBA_ch1_22740); NADH-quinone oxidoreductase subunit B: nuoB (SBA_ch1_22750); NADH-quinone oxidoreductase subunit C: SBA_ch1_22760; NADH-quinone oxidoreductase subunit D: nuoD (SBA_ch1_22770); NADH-quinone oxidoreductase subunit E: SBA_ch1_22780; NADH-quinone oxidoreductase subunit F: SBA_ch1_22800; NADH-quinone oxidoreductase subunit G: nuoG (SBA_ch1_22810); NADH-quinone oxidoreductase subunit H: nuoH (SBA_ch1_22820); NADH-quinone oxidoreductase subunit I: nuoI (SBA_ch1_22830); NADH-quinone oxidoreductase subunit J: SBA_ch1_22840; NADH-quinone oxidoreductase subunit K: nuoK (SBA_ch1_22850); NADH-quinone oxidoreductase subunit L: SBA_ch1_22860; NADH-quinone oxidoreductase subunit M: SBA_ch1_22870; NADH-quinone oxidoreductase subunit N: nuoN2 (SBA_ch1_22880).
D-Ribose 5-phosphate <=> 5-Phospho-alpha-D-ribose 1-diphosphate. ATP + D-Ribose 5-phosphate <=> AMP + 5-Phospho-alpha-D-ribose 1-diphosphate (R01049, EC 2.7.6.1). Catalysed by ribose-phosphate pyrophosphokinase: prs (SBA_ch1_06960).
Thiosulfate <=> Sulfate. Thiosulfate + 5 H2O + 8 Ferricytochrome c <=> 2 Sulfate + 8 Ferrocytochrome c + 10 H+ (R10151). Catalysed by sulfur-oxidizing protein SoxY: SBA_ch1_4650.
2-Oxoadipate <=> Glutaryl-CoA. 2-Oxoadipate + CoA + NAD+ <=> Glutaryl-CoA + CO2 + NADH + H+ (R01933, EC 1.2.1.-). Catalysed by dihydrolipoyl dehydrogenase: SBA_ch1_26220, SBA_ch1_33690; 2-oxoglutarate dehydrogenase E2 component (dihydrolipoamide succinyltransferase): sucB.
3-Dehydroshikimate <=> 3,4-Dihydroxybenzoate. 3-Dehydroshikimate <=> 3,4-Dihydroxybenzoate + H2O (R01627, EC 4.2.1.118). Catalysed by 3-dehydroshikimate dehydratase: SBA_ch2_1470, SBA_ch2_3390.
(2S)-3-Sulfolactaldehyde <=> (2S)-2,3-Dihydroxypropane-1-sulfonate. (2S)-2,3-Dihydroxypropane-1-sulfonate + NAD+ <=> (2S)-3-Sulfolactaldehyde + NADH + H+ (R10719, EC 1.1.1.373). Catalysed by 4-hydroxybutyrate dehydrogenase / sulfolactaldehyde 3-reductase: SBA_ch1_18910.
Malonyl-[acyl-carrier protein] + Hexadecanoyl-[acp] <=> 3-Oxostearoyl-[acp]. Hexadecanoyl-[acp] + Malonyl-[acyl-carrier protein] <=> 3-Oxostearoyl-[acp] + Acyl-carrier protein + CO2 (R07762, EC 2.3.1.179). Catalysed by 3-oxoacyl-[acyl-carrier-protein] synthase II: SBA_ch1_32720.
3-Oxostearoyl-[acp] <=> (3R)-3-Hydroxyoctadecanoyl-[acyl-carrier protein]. 3-Oxostearoyl-[acp] + NADPH + H+ <=> (3R)-3-Hydroxyoctadecanoyl-[acyl-carrier protein] + NADP+ (R07763, EC 1.1.1.100). Catalysed by 3-oxoacyl-[acyl-carrier protein] reductase: SBA_ch1_21330, SBA_ch1_32760, SBA_ch2_0570, fabG-2, fabG_1, SBA_ch2_4600.
(3R)-3-Hydroxyoctadecanoyl-[acyl-carrier protein] <=> (2E)-Octadecenoyl-[acp]. (3R)-3-Hydroxyoctadecanoyl-[acyl-carrier protein] <=> (2E)-Octadecenoyl-[acp] + H2O (R07764, EC 2.3.1.-, 4.2.1.-). Catalysed by 3-hydroxyacyl-[acyl-carrier-protein] dehydratase: fabZ.
(2E)-Octadecenoyl-[acp] <=> Octadecanoyl-[acyl-carrier protein]. (2E)-Octadecenoyl-[acp] + NADH + H+ <=> Octadecanoyl-[acyl-carrier protein] + NAD+ (R07765, EC 1.3.1.9). Catalysed by enoyl-[acyl-carrier protein] reductase I: fabI-2; enoyl-[acyl-carrier protein] reductase II: SBA_ch1_14950.
Retinol <=> Retinal. Retinol + NAD+ <=> Retinal + NADH + H+ (R02124, EC 1.1.1.1). Catalysed by S-(hydroxymethyl)glutathione dehydrogenase / alcohol dehydrogenase: SBA_ch1_21450, adhC (SBA_ch2_6720).
Links beta-Carotene and Zeaxanthin. beta-Carotene + 4 Reduced ferredoxin + 2 H+ + 2 Oxygen <=> Zeaxanthin + 4 Oxidized ferredoxin + 2 H2O (R09747, EC 1.14.15.24). Catalysed by beta-carotene 3-hydroxylase: SBA_ch1_11100.
CoA <=> Acyl-carrier protein. CoA + Apo-[acyl-carrier protein] <=> Adenosine 3',5'-bisphosphate + Acyl-carrier protein (R01625, EC 2.7.8.7). Catalysed by holo-[acyl-carrier protein] synthase: acpS (SBA_ch1_03960).
Pantetheine 4'-phosphate <=> Dephospho-CoA. Dephospho-CoA + H2O <=> Pantetheine 4'-phosphate + AMP (R03036, EC 3.6.1.9). Catalysed by nucleoside triphosphate diphosphatase: mazG (SBA_ch1_23580).
Acetoacetyl-CoA <=> Acetoacetate. Succinyl-CoA + Acetoacetate <=> Succinate + Acetoacetyl-CoA (R00410, EC 2.8.3.5). Catalysed by 3-oxoacid CoA-transferase subunit A: SBA_ch1_19640, SBA_ch1_26980, SBA_ch1_36380; 3-oxoacid CoA-transferase subunit B: SBA_ch1_19630, SBA_ch1_26970, SBA_ch1_36360.
Acetoacetyl-CoA <=> (S)-3-Hydroxybutanoyl-CoA. (S)-3-Hydroxybutanoyl-CoA + NADP+ <=> Acetoacetyl-CoA + NADPH + H+ (R01976, EC 1.1.1.157). Catalysed by 3-hydroxybutyryl-CoA dehydrogenase: SBA_ch1_06750, paaH.
